One subsystem of Arnold2014_fum2_Cntl_Loopless_Rmin (HAHerrmann/FluxSamplingCol0Fum2), a genome-scale metabolic model of Arabidopsis thaliana: 6 reactions and 13 genes.

reaction | equation | compartment | EC | gene rule | PMID
Ser O-acetyltransferase | Acetyl-Coenzyme A + Serine -> O-Acetyl-L-serine + CoA | cytosol | 2.3.1.30 | 6*(SERAT2;1 or ATSERAT3;1 or SERAT2;2 or SERAT3;2 or SERAT1;1) | - Closed in the default model.
Cys synthase | Hydrogen sulfide + O-Acetyl-L-serine -> H+, proton + Acetate + Cysteine | cytosol | 2.5.1.47 | 2*(OASA1 or OASA2) | - Closed in the default model.
Ser O-acetyltransferase | Serine + Acetyl-Coenzyme A -> CoA + O-Acetyl-L-serine | chloroplast | 2.3.1.30 | 6*(SERAT2;1 or SERAT2;2) | -
Cys synthase | Hydrogen sulfide + O-Acetyl-L-serine -> H+, proton + Acetate + Cysteine | chloroplast | 2.5.1.47 | 2*(CYSC1 or CS26 or OASA1 or OASB) | -
Ser O-acetyltransferase | Serine + Acetyl-Coenzyme A -> O-Acetyl-L-serine + CoA | mitochondrion | 2.3.1.30 | 6*(SERAT2;1 or SERAT2;2) | -
Cys synthase | O-Acetyl-L-serine + Hydrogen sulfide -> Acetate + H+, proton + Cysteine | mitochondrion | 2.5.1.47 | 2*(CYSC1 or CS26 or OASB or CYSD2) | -

Genes: 6*, SERAT2;1, ATSERAT3;1, SERAT2;2, SERAT3;2, SERAT1;1, 2*, OASA1, OASA2, CYSC1, CS26, OASB, CYSD2

Subsystem: cysteine synthesis